Thiobacillus_denitrificans_ATCC_25259_SEED_model (yw595/SEED): pyrimidine conversions
Organism: Thiobacillus denitrificans ATCC 25259
21 reactions and 13 genes.

1. ATP:CMP phosphotransferase (rxn00364), EC 2.7.4.14, 2.7.4.25
   ATP + CMP ⇌ ADP + CDP  (cytosol)
   Genes: peg.545

2. ATP:nucleoside-diphosphate phosphatransferase (rxn00409), EC 2.7.4.6
   ATP + CDP ⇌ ADP + CTP  (cytosol)
   Genes: peg.392

3. UTP:ammonia ligase(ADP-forming) (rxn00410), EC 6.3.4.2
   ATP + NH3 + UTP ⇌ ADP + Phosphate + CTP + 2 H+  (cytosol)
   Genes: peg.506

4. CTP aminohydrolase (rxn00407), EC 3.5.4.13
   H2O + CTP + H+ → NH3 + UTP  (cytosol)
   Genes: peg.2283

5. UTP:ammonia ligase(ADP-forming) (rxn00412), EC 6.3.4.2
   H2O + ATP + L-Glutamine + UTP → ADP + Phosphate + L-Glutamate + CTP + 2 H+  (cytosol)
   Genes: peg.506

6. ATP:nucleoside-diphosphate phosphatransferase (rxn00117), EC 2.7.4.6
   ATP + UDP ⇌ ADP + UTP  (cytosol)
   Genes: peg.392

7. ATP:nucleoside-diphosphate phosphatransferase (rxn00515), EC 2.7.4.6
   ATP + IDP ⇌ ADP + ITP  (cytosol)
   Genes: peg.392

8. 2'-Deoxycytidine 5'-monophosphate phosphohydrolase (rxn01218), EC 3.1.3.5
   H2O + dCMP → Phosphate + H+ + Deoxycytidine  (cytosol)
   Genes: (peg.1306) or (peg.1325) or (peg.1621) or (peg.686)

9. 5,10-Methylenetetrahydrofolate:dUMP C-methyltransferase (rxn01520), EC 2.1.1.45
   5-10-Methylenetetrahydrofolate + dUMP → dTMP + Dihydrofolate  (cytosol)
   Genes: peg.2180

10. ATP:dTMP phosphotransferase (rxn01513), EC 2.7.4.9
   ATP + dTMP ⇌ ADP + dTDP  (cytosol)
   Genes: peg.1543

11. ATP:nucleoside-diphosphate phosphatransferase (rxn01512), EC 2.7.4.6
   ATP + dTDP ⇌ ADP + TTP  (cytosol)
   Genes: peg.392

12. Thymidylate 5'-phosphohydrolase (rxn01145), EC 3.1.3.5
   H2O + dTMP → Phosphate + H+ + Thymidine  (cytosol)
   Genes: (peg.1306) or (peg.1325) or (peg.1621) or (peg.686)

13. Thymidine:orthophosphate deoxyribosyltransferase (rxn01146), EC 2.4.2.2, 2.4.2.4
   Phosphate + H+ + Thymidine ⇌ Thymine + deoxyribose-1-phosphate  (cytosol)
   Genes: peg.2325

14. TRDR (rxn05289), EC 1.8.1.9
   NADPH + H+ + trdox ⇌ NADP + trdrd  (cytosol)
   Genes: peg.731

15. ATP:CMP phosphotransferase (rxn01219), EC 2.7.4.14, 2.7.4.25
   ATP + dCMP ⇌ ADP + dCDP  (cytosol)
   Genes: peg.545

16. ATP:nucleoside-diphosphate phosphatransferase (rxn01673), EC 2.7.4.6
   ATP + dCDP ⇌ ADP + dCTP  (cytosol)
   Genes: peg.392

17. dCTP aminohydrolase (rxn01672), EC 3.5.4.13
   H2O + H+ + dCTP → NH3 + dUTP  (cytosol)
   Genes: peg.2283

18. ATP:nucleoside-diphosphate phosphatransferase (rxn01678), EC 2.7.4.6
   ATP + dUDP ⇌ ADP + dUTP  (cytosol)
   Genes: peg.392

19. UMP:pyrophosphate phosphoribosyltransferase (rxn00711), EC 2.4.2.9
   Uracil + PRPP → PPi + UMP  (cytosol)
   Genes: peg.2654

20. Uridine 5'-monophosphate phosphohydrolase (rxn00708), EC 3.1.3.5
   H2O + UMP → Phosphate + H+ + Uridine  (cytosol)
   Genes: (peg.1306) or (peg.1325) or (peg.1621) or (peg.686)

21. Cytidine-5'-monophosphate phosphohydrolase (rxn00363), EC 3.1.3.5
   H2O + CMP → Phosphate + H+ + Cytidine  (cytosol)
   Genes: (peg.1306) or (peg.1325) or (peg.1621) or (peg.686)

Genes: peg.1306, peg.1325, peg.1621, peg.686, peg.1543, peg.545, peg.392, peg.2180, peg.731, peg.2325, peg.2283, peg.506, peg.2654